L-lysine biosynthesis V in an organism or community that the file does not name
Subsystem of 370_genome (pavan-kumar-s/community_modelling), a genome-scale metabolic model of an organism or community that the file does not name. It holds 5 reactions and 2 genes.

1. Isocitrate:NAD+ oxidoreductase (decarboxylating) (rxn00505_c0), EC 1.1.1.286, 1.1.1.41
   NAD + Isocitrate → CO2 + NADH + 2-Oxoglutarate  (cytosol)

2. L-2-Aminoadipate:2-oxoglutarate aminotransferase (rxn01423_c0), EC 2.6.1.39
   2-Oxoglutarate + L-2-Aminoadipate ⇌ L-Glutamate + 2-Oxoadipate  (cytosol)
   Genes: NODE_2_529718_528534 or NODE_3_447646_446546

3. (1R,2S)-1-hydroxybutane-1,2,4-tricarboxylate:NAD+ oxidoreductase (decarboxylating) (rxn01419_c0), EC 1.1.1.87, 1.1.1.286
   NAD + Homoisocitrate → CO2 + NADH + 2-Oxoadipate  (cytosol)

4. Isocitrate:NAD+ oxidoreductase (decarboxylating) (rxn15056_c0), EC 1.1.1.87, 1.1.1.286
   NAD + D-threo-Isocitric acid → CO2 + NADH + 2-Oxoglutarate  (cytosol)

5. Isocitrate:NAD+ oxidoreductase (decarboxylating) (rxn15057_c0), EC 1.1.1.87, 1.1.1.286
   NAD + D-erythro-Isocitric acid → CO2 + NADH + 2-Oxoglutarate  (cytosol)